# Nitrotoluene degradation - Escherichia coli O45:K1:H7 S88 (ExPEC)
KEGG pathway ecz00633
Organism: Escherichia coli O45:K1:H7 S88 (ExPEC) (Prokaryotes > Bacteria > Enterobacteria > Escherichia)
Genes are placed on KEGG's reference pathway by orthology. The organism may not use every step.
Class: Metabolism > Xenobiotics biodegradation and metabolism

## Reactions
- Trinitrotoluene => 4-Hydroxylamino-2,6-dinitrotoluene. Trinitrotoluene + 2 NADPH + 2 H+ <=> 4-Hydroxylamino-2,6-dinitrotoluene + 2 NADP+ + H2O (R08014, EC 1.-.-.-). Catalysed by nitroreductase: nfsA (ECS88_0868); nitroreductase / dihydropteridine reductase: nfnB (ECS88_0615); N-ethylmaleimide reductase: nemA (ECS88_1699).
- 2,4-Diamino-6-nitrotoluene <=> 2,4-Diamino-6-hydroxylaminotoluene (R08034, EC 1.12.99.6). Catalysed by hydrogenase large subunit: hyaB (ECS88_0995), hybC (ECS88_3376); hydrogenase small subunit: hyaA (ECS88_0994), hybO (ECS88_3379).
- Trinitrotoluene => 4-Hydroxylamino-2,6-dinitrotoluene. Trinitrotoluene + 2 NADH + 2 H+ <=> 4-Hydroxylamino-2,6-dinitrotoluene + 2 NAD+ + H2O (R08017, EC 1.-.-.-). Catalysed by nitroreductase: nfsA; nitroreductase / dihydropteridine reductase: nfnB; N-ethylmaleimide reductase: nemA.
- Trinitrotoluene => 2-Hydroxylamino-4,6-dinitrotoluene. Trinitrotoluene + 2 NADH + 2 H+ <=> 2-Hydroxylamino-4,6-dinitrotoluene + 2 NAD+ + H2O (R08042, EC 1.-.-.-). Catalysed by nitroreductase: nfsA; nitroreductase / dihydropteridine reductase: nfnB; N-ethylmaleimide reductase: nemA.

## Compounds on the reference map, across all species
4-Cresol; (S)-Methylmalonate semialdehyde; 2,4-Dinitrotoluene; 2,4-Diaminotoluene; Trinitrotoluene; 4-Hydroxylamino-2,6-dinitrotoluene; 2-Hydroxylamino-4,6-dinitrotoluene; 4-Amino-2,6-dinitrotoluene; 2-Amino-4,6-dinitrotoluene; 2,4-Diamino-6-nitrotoluene; 2,6-Diamino-4-nitrotoluene; 2-Amino-4-nitrotoluene; 2,4-Diamino-6-hydroxylaminotoluene; 2,4,6-Triaminotoluene; 2,4,6-Trihydroxytoluene; 2,4-Dihydroxylamino-6-nitrotoluene; 4-Amino-2-hydroxylamino-6-nitrotoluene; 4,4',6,6'-Tetranitro-2,2'-azoxytoluene; 2,4',6,6'-Tetranitro-2',4-azoxytoluene; 2,2',6,6'-Tetranitro-4,4'-azoxytoluene; 2-Amino-5-hydroxyl-4-hydroxylamino-6-nitrotoluene; 4-Acetamido-2-amino-6-nitrotoluene; 4-Methyl-5-nitrocatechol; 2-Hydroxy-5-methylquinone; 2,4,5-Trihydroxytoluene; cis,cis-2,4-Dihydroxy-5-methyl-6-oxo-2,4-hexadienoate; 4-Amino-2-nitrotoluene

## Related pathways
- Valine, leucine and isoleucine degradation; Toluene degradation
